Microbial metabolism in diverse environments - Aequorivita marisscotiae
KEGG pathway aequ01120
Organism: Aequorivita marisscotiae (Prokaryotes > Bacteria > Bacteroidota > Aequorivita)
The steps and any description are KEGG's general ones. This genome's genes are matched to them by orthology.
Only part of this genome's gene assignments is listed here.
Class: Pathway map

Pentose phosphate pathway, non-oxidative phase, fructose-6P => ribose-5P (module M00007, complete in this genome)
(1) D-Fructose 6-phosphate + D-Glyceraldehyde 3-phosphate <=> D-Erythrose 4-phosphate + D-Xylulose 5-phosphate. Reaction R01067.
(2) D-Erythrose 4-phosphate + D-Fructose 6-phosphate <=> Sedoheptulose 7-phosphate + D-Glyceraldehyde 3-phosphate. Sedoheptulose 7-phosphate + D-Glyceraldehyde 3-phosphate <=> D-Erythrose 4-phosphate + D-Fructose 6-phosphate (R08575, EC 2.2.1.2). Catalysed by transaldolase: fsa (QCQ61_15220).
(3) Sedoheptulose 7-phosphate + D-Glyceraldehyde 3-phosphate <=> D-Ribose 5-phosphate + D-Xylulose 5-phosphate. Reaction R01641.
(4) D-Xylulose 5-phosphate <=> D-Ribulose 5-phosphate. D-Ribulose 5-phosphate <=> D-Xylulose 5-phosphate (R01529, EC 5.1.3.1). Catalysed by ribulose-phosphate 3-epimerase: rpe (QCQ61_07170).
(5) D-Ribulose 5-phosphate <=> D-Ribose 5-phosphate. D-Ribose 5-phosphate <=> D-Ribulose 5-phosphate (R01056, EC 5.3.1.6). Catalysed by ribose 5-phosphate isomerase B: rpiB (QCQ61_04605).

Reductive pentose phosphate cycle (Calvin cycle) (module M00165, partly present)
(1) CO2 + D-Ribulose 1,5-bisphosphate <=> 3-Phospho-D-glycerate. Reaction R00024.
(2) 3-Phospho-D-glycerate <=> 3-Phospho-D-glyceroyl phosphate. Reaction R01512.
(3) 3-Phospho-D-glyceroyl phosphate <=> D-Glyceraldehyde 3-phosphate. D-Glyceraldehyde 3-phosphate + Orthophosphate + NAD+ <=> 3-Phospho-D-glyceroyl phosphate + NADH + H+ (R01061, EC 1.2.1.59). Catalysed by glyceraldehyde-3-phosphate dehydrogenase (NAD(P)+) (phosphorylating): QCQ61_14555. Alternatively: D-Glyceraldehyde 3-phosphate + Orthophosphate + NADP+ <=> 3-Phospho-D-glyceroyl phosphate + NADPH + H+ (R01063, EC 1.2.1.59). Catalysed by glyceraldehyde-3-phosphate dehydrogenase (NAD(P)+) (phosphorylating): QCQ61_14555.
(4) D-Glyceraldehyde 3-phosphate <=> Glycerone phosphate (R01015, EC 5.3.1.1). Catalysed by triosephosphate isomerase (TIM): tpiA (QCQ61_08095).
(5) D-Glyceraldehyde 3-phosphate + Glycerone phosphate <=> D-Fructose 1,6-bisphosphate. D-Fructose 1,6-bisphosphate <=> Glycerone phosphate + D-Glyceraldehyde 3-phosphate (R01068, EC 4.1.2.13). Catalysed by fructose-bisphosphate aldolase, class II: fbaA (QCQ61_07595).
(6) D-Fructose 1,6-bisphosphate <=> D-Fructose 6-phosphate. D-Fructose 1,6-bisphosphate + H2O <=> D-Fructose 6-phosphate + Orthophosphate (R00762, EC 3.1.3.11). Catalysed by fructose-1,6-bisphosphatase I: fbp (QCQ61_05255).
(7) D-Fructose 6-phosphate + D-Glyceraldehyde 3-phosphate <=> D-Erythrose 4-phosphate + D-Xylulose 5-phosphate. Reaction R01067.
(8) D-Erythrose 4-phosphate + Glycerone phosphate <=> Sedoheptulose 1,7-bisphosphate. Sedoheptulose 1,7-bisphosphate <=> Glycerone phosphate + D-Erythrose 4-phosphate (R01829, EC 4.1.2.13). Catalysed by fructose-bisphosphate aldolase, class II: fbaA.
(9) From the product of step 7: D-Erythrose 4-phosphate + D-Fructose 6-phosphate <=> Sedoheptulose 7-phosphate + D-Glyceraldehyde 3-phosphate. Reaction R08575 (fsa), as in step 2 of module M00007.
(10) From the product of step 8: Sedoheptulose 1,7-bisphosphate <=> Sedoheptulose 7-phosphate. Reaction R01845.
(11) Sedoheptulose 7-phosphate + D-Glyceraldehyde 3-phosphate <=> D-Ribose 5-phosphate + D-Xylulose 5-phosphate. Reaction R01641.
(12) D-Ribose 5-phosphate <=> D-Ribulose 5-phosphate. Reaction R01056 (rpiB), as in step 5 of module M00007.
(13) From the product of step 11: D-Xylulose 5-phosphate <=> D-Ribulose 5-phosphate. Reaction R01529 (rpe), as in step 4 of module M00007.
(14) D-Ribulose 5-phosphate <=> D-Ribulose 1,5-bisphosphate. Reaction R01523.

Pentose phosphate pathway (Pentose phosphate cycle) (module M00004, partly present)
(1) beta-D-Glucose 6-phosphate <=> D-Glucono-1,5-lactone 6-phosphate. Reaction R02736 or R10907.
(2) D-Glucono-1,5-lactone 6-phosphate <=> 6-Phospho-D-gluconate. Reaction R02035.
(3) 6-Phospho-D-gluconate <=> D-Ribulose 5-phosphate. Reaction R01528 or R10221.
(4) D-Ribulose 5-phosphate <=> D-Xylulose 5-phosphate. Reaction R01529 (rpe), as in step 4 of module M00007.
(5) From the product of step 3: D-Ribulose 5-phosphate <=> D-Ribose 5-phosphate. Reaction R01056 (rpiB), as in step 5 of module M00007.
(6) D-Ribose 5-phosphate + D-Xylulose 5-phosphate <=> Sedoheptulose 7-phosphate + D-Glyceraldehyde 3-phosphate. Reaction R01641.
(7) Sedoheptulose 7-phosphate + D-Glyceraldehyde 3-phosphate <=> D-Erythrose 4-phosphate + D-Fructose 6-phosphate. Reaction R08575 (fsa), as in step 2 of module M00007.
(8) D-Erythrose 4-phosphate + D-Xylulose 5-phosphate <=> D-Fructose 6-phosphate + D-Glyceraldehyde 3-phosphate. Reaction R01067.
(9) D-Fructose 6-phosphate <=> alpha-D-Glucose 6-phosphate. alpha-D-Glucose 6-phosphate <=> D-Fructose 6-phosphate (R13199, EC 5.3.1.9). Catalysed by glucose-6-phosphate isomerase: pgi (QCQ61_11345).
(10) alpha-D-Glucose 6-phosphate <=> beta-D-Glucose 6-phosphate (R02739, EC 5.3.1.9). Catalysed by glucose-6-phosphate isomerase: pgi.

Denitrification, nitrate => nitrogen (module M00529, partly present)
(1) Nitrate <=> Nitrite. Reaction R00798.
(2) Nitrite <=> Nitric oxide. Nitric oxide + H2O + Ferricytochrome c <=> Nitrite + Ferrocytochrome c + H+ (R00783, EC 1.7.2.1). Catalysed by nitrite reductase (NO-forming): nirK (QCQ61_10595). Alternatively: Nitric oxide + H2O + Oxidized azurin <=> Nitrite + Reduced azurin + H+ (R00785, EC 1.7.2.1). Catalysed by nitrite reductase (NO-forming): nirK.
(3) Nitric oxide <=> Nitrous oxide. Reaction R00294.
(4) Nitrous oxide <=> Nitrogen. Nitrogen + 2 Ferricytochrome c + H2O <=> Nitrous oxide + 2 Ferrocytochrome c + 2 H+ (R02804, EC 1.7.2.4). Catalysed by nitrous-oxide reductase: nosZ (QCQ61_10370).

Further reactions
- Acetyl-CoA <=> Malonyl-CoA. ATP + Acetyl-CoA + HCO3- <=> ADP + Orthophosphate + Malonyl-CoA (R00742, EC 6.4.1.2). Catalysed by acetyl-CoA carboxylase, biotin carboxylase subunit: accC (QCQ61_04745), accC (QCQ61_09820); acetyl-CoA carboxylase carboxyl transferase subunit beta: accD (QCQ61_07590); acetyl-CoA carboxylase biotin carboxyl carrier protein: accB (QCQ61_04740).
- (S)-Methylmalonyl-CoA <=> (R)-Methylmalonyl-CoA. (R)-Methylmalonyl-CoA <=> (S)-Methylmalonyl-CoA (R02765, EC 5.1.99.1). Catalysed by methylmalonyl-CoA/ethylmalonyl-CoA epimerase: mce (QCQ61_04700).
- (R)-Methylmalonyl-CoA <=> Succinyl-CoA (R00833, EC 5.4.99.2). Catalysed by methylmalonyl-CoA mutase: scpA (QCQ61_15040).
- Fumarate <=> (S)-Malate. (S)-Malate <=> Fumarate + H2O (R01082, EC 4.2.1.2). Catalysed by fumarate hydratase, class II: fumC (QCQ61_13940).
- Acetoacetyl-CoA <=> Acetyl-CoA. 2 Acetyl-CoA <=> CoA + Acetoacetyl-CoA (R00238, EC 2.3.1.16). Catalysed by acetyl-CoA acyltransferase: QCQ61_14070.
- Oxaloacetate <=> (S)-Malate. (S)-Malate + NAD+ <=> Oxaloacetate + NADH + H+ (R00342, EC 1.1.1.37). Catalysed by malate dehydrogenase: mdh (QCQ61_06925).
- Succinate <=> Succinyl-CoA. ATP + Succinate + CoA <=> ADP + Orthophosphate + Succinyl-CoA (R00405, EC 6.2.1.5). Catalysed by succinyl-CoA synthetase alpha subunit: sucD (QCQ61_12650); succinyl-CoA synthetase beta subunit: sucC (QCQ61_09220).
- Isocitrate <=> cis-Aconitate. Isocitrate <=> cis-Aconitate + H2O (R01900, EC 4.2.1.3). Catalysed by aconitate hydratase A / 2-methylisocitrate dehydratase: QCQ61_00365.
- cis-Aconitate <=> Citrate. Citrate <=> cis-Aconitate + H2O (R01325, EC 4.2.1.3). Catalysed by aconitate hydratase A / 2-methylisocitrate dehydratase: QCQ61_00365.
- (2S)-Ethylmalonyl-CoA <=> (2R)-Ethylmalonyl-CoA (R09979, EC 5.1.99.1). Catalysed by methylmalonyl-CoA/ethylmalonyl-CoA epimerase: mce.
- 2-Oxoglutarate <=> L-Glutamate. L-Glutamate + NADP+ + H2O <=> 2-Oxoglutarate + Ammonia + NADPH + H+ (R00248, EC 1.4.1.4). Catalysed by glutamate dehydrogenase (NADP+): gdhA (QCQ61_04225).
- Glycine <=> L-Serine. 5,10-Methylenetetrahydrofolate + Glycine + H2O <=> Tetrahydrofolate + L-Serine (R00945, EC 2.1.2.1). Catalysed by glycine hydroxymethyltransferase: glyA (QCQ61_15270).
- 2-Phospho-D-glycerate <=> Phosphoenolpyruvate. 2-Phospho-D-glycerate <=> Phosphoenolpyruvate + H2O (R00658, EC 4.2.1.11). Catalysed by enolase 1/2/3: eno (QCQ61_01030).
- Phenylacetyl-CoA <=> 2-(1,2-Epoxy-1,2-dihydrophenyl)acetyl-CoA. Phenylacetyl-CoA + Oxygen + NADPH + H+ <=> 2-(1,2-Epoxy-1,2-dihydrophenyl)acetyl-CoA + H2O + NADP+ (R09838, EC 1.14.13.149). Catalysed by ring-1,2-phenylacetyl-CoA epoxidase subunit PaaA: paaA (QCQ61_01765); ring-1,2-phenylacetyl-CoA epoxidase subunit PaaB: paaB (QCQ61_01760); ring-1,2-phenylacetyl-CoA epoxidase subunit PaaC: paaC (QCQ61_01750); ring-1,2-phenylacetyl-CoA epoxidase subunit PaaD: paaJ (QCQ61_01745).
- 2-Oxepin-2(3H)-ylideneacetyl-CoA <=> 3-Oxo-5,6-dehydrosuberyl-CoA semialdehyde. 2-Oxepin-2(3H)-ylideneacetyl-CoA + H2O <=> 3-Oxo-5,6-dehydrosuberyl-CoA semialdehyde (R09836, EC 3.3.2.12). Catalysed by oxepin-CoA hydrolase / 3-oxo-5,6-dehydrosuberyl-CoA semialdehyde dehydrogenase: paaZ (QCQ61_01700).
- 3-Oxo-5,6-dehydrosuberyl-CoA semialdehyde <=> 3-Oxo-5,6-dehydrosuberyl-CoA. 3-Oxo-5,6-dehydrosuberyl-CoA semialdehyde + NADP+ + H2O <=> 3-Oxo-5,6-dehydrosuberyl-CoA + NADPH + H+ (R09820, EC 1.2.1.91). Catalysed by oxepin-CoA hydrolase / 3-oxo-5,6-dehydrosuberyl-CoA semialdehyde dehydrogenase: paaZ.
- 3-Oxoadipyl-CoA <=> Succinyl-CoA. Succinyl-CoA + Acetyl-CoA <=> CoA + 3-Oxoadipyl-CoA (R00829, EC 2.3.1.16, 2.3.1.174). Catalysed by acetyl-CoA acyltransferase: QCQ61_14070; 3-oxoadipyl-CoA thiolase: pcaF (QCQ61_01715).
- Acetyl phosphate <=> Acetyl-CoA. Acetyl-CoA + Orthophosphate <=> CoA + Acetyl phosphate (R00230, EC 2.3.1.8). Catalysed by phosphate acetyltransferase: pta (QCQ61_14645).
- Acetate <=> Acetyl-CoA. ATP + Acetate + CoA <=> AMP + Diphosphate + Acetyl-CoA (R00235, EC 6.2.1.1). Catalysed by acetyl-CoA synthetase: acs (QCQ61_14685).
- 5,10-Methylenetetrahydrofolate <=> 5-Methyltetrahydrofolate. 5-Methyltetrahydrofolate + NAD+ <=> 5,10-Methylenetetrahydrofolate + NADH + H+ (R07168, EC 1.5.1.54). Catalysed by methylenetetrahydrofolate reductase (NADH): metF (QCQ61_01490).
- (2R)-3-Sulfolactate <=> 3-Sulfopyruvate. (2R)-3-Sulfolactate + NAD+ <=> 3-Sulfopyruvate + NADH + H+ (R07136, EC 1.1.1.37). Catalysed by malate dehydrogenase: mdh.
- 4-Phospho-L-aspartate <=> L-Aspartate 4-semialdehyde. L-Aspartate 4-semialdehyde + Orthophosphate + NADP+ <=> 4-Phospho-L-aspartate + NADPH + H+ (R02291, EC 1.2.1.11). Catalysed by aspartate-semialdehyde dehydrogenase: QCQ61_04290.
- Oxaloacetate <=> Phosphoenolpyruvate. ATP + Oxaloacetate <=> ADP + Phosphoenolpyruvate + CO2 (R00341, EC 4.1.1.49). Catalysed by phosphoenolpyruvate carboxykinase (ATP): pckA (QCQ61_03345).
- Sulfate <=> Adenylyl sulfate. ATP + Sulfate <=> Diphosphate + Adenylyl sulfate (R00529, EC 2.7.7.4). Catalysed by sulfate adenylyltransferase subunit 1: QCQ61_13545; sulfate adenylyltransferase subunit 2: cysD (QCQ61_13555).
- Adenylyl sulfate <=> 3'-Phosphoadenylyl sulfate. ATP + Adenylyl sulfate <=> ADP + 3'-Phosphoadenylyl sulfate (R00509, EC 2.7.1.25). Catalysed by adenylylsulfate kinase: cysC (QCQ61_13560).
- (Z)-But-2-ene-1,2,3-tricarboxylate <=> (2S,3R)-3-Hydroxybutane-1,2,3-tricarboxylate. (2S,3R)-3-Hydroxybutane-1,2,3-tricarboxylate <=> (Z)-But-2-ene-1,2,3-tricarboxylate + H2O (R04425, EC 4.2.1.99). Catalysed by aconitate hydratase A / 2-methylisocitrate dehydratase: QCQ61_00365.
- Fumarate + Acetoacetate <=> 4-Fumarylacetoacetate. Acetoacetate + Fumarate <=> 4-Fumarylacetoacetate + H2O (R01364, EC 3.7.1.2). Catalysed by fumarylacetoacetase: fahA (QCQ61_15275).
- Pyruvate <=> Phosphoenolpyruvate. ATP + Pyruvate <=> ADP + Phosphoenolpyruvate (R00200, EC 2.7.1.40). Catalysed by pyruvate kinase: pyk (QCQ61_04985).
- Pyruvate <=> Acetyl-CoA. Pyruvate + CoA + NAD+ <=> Acetyl-CoA + CO2 + NADH + H+ (R00209, EC 1.2.1.104). Catalysed by pyruvate dehydrogenase E1 component subunit alpha: pdhA (QCQ61_02580); pyruvate dehydrogenase E1 component subunit beta: QCQ61_02745; dihydrolipoyl dehydrogenase: lpdA (QCQ61_12830), lpdA (QCQ61_14180); pyruvate dehydrogenase E2 component (dihydrolipoyllysine-residue acetyltransferase): QCQ61_02575.
- 2-Oxoglutarate <=> Succinyl-CoA. 2-Oxoglutarate + CoA + NAD+ <=> Succinyl-CoA + CO2 + NADH + H+ (R08549, EC 1.2.1.105). Catalysed by dihydrolipoyl dehydrogenase: lpdA.
- L-Glutamate <=> L-Glutamyl-tRNA(Glu). tRNA(Glu) + L-Glutamate + ATP <=> L-Glutamyl-tRNA(Glu) + Diphosphate + AMP (R05578, EC 6.1.1.17). Catalysed by glutamyl-tRNA synthetase: gltX (QCQ61_04545).
- L-Glutamyl-tRNA(Glu) <=> (S)-4-Amino-5-oxopentanoate. L-Glutamyl-tRNA(Glu) + NADPH + H+ <=> (S)-4-Amino-5-oxopentanoate + tRNA(Glu) + NADP+ (R04109, EC 1.2.1.70). Catalysed by glutamyl-tRNA reductase: hemA (QCQ61_05600).
- (S)-4-Amino-5-oxopentanoate <=> 5-Aminolevulinate. 5-Aminolevulinate <=> (S)-4-Amino-5-oxopentanoate (R02272, EC 5.4.3.8). Catalysed by glutamate-1-semialdehyde 2,1-aminomutase: hemL (QCQ61_02725).
- 5-Aminolevulinate <=> Porphobilinogen. 2 5-Aminolevulinate <=> Porphobilinogen + 2 H2O (R00036, EC 4.2.1.24). Catalysed by porphobilinogen synthase: hemB (QCQ61_05640).
- Porphobilinogen <=> Hydroxymethylbilane. 4 Porphobilinogen + H2O <=> Hydroxymethylbilane + 4 Ammonia (R00084, EC 2.5.1.61). Catalysed by hydroxymethylbilane synthase: hemC (QCQ61_05605).
- 3-Phospho-D-glycerate <=> 3-Phosphonooxypyruvate. 3-Phospho-D-glycerate + NAD+ <=> 3-Phosphonooxypyruvate + NADH + H+ (R01513, EC 1.1.1.95). Catalysed by D-3-phosphoglycerate dehydrogenase / 2-oxoglutarate reductase: QCQ61_13675.
- L-Serine <=> 5,10-Methylenetetrahydromethanopterin. L-Serine + 5,6,7,8-Tetrahydromethanopterin <=> 5,10-Methylenetetrahydromethanopterin + Glycine + H2O (R09099, EC 2.1.2.1). Catalysed by glycine hydroxymethyltransferase: glyA.
- 2-Phospho-D-glycerate <=> 3-Phospho-D-glycerate (R01518, EC 5.4.2.12). Catalysed by 2,3-bisphosphoglycerate-independent phosphoglycerate mutase: gpmI (QCQ61_07785).
- alpha-D-Glucose 6-phosphate <=> beta-D-Fructose 6-phosphate (R02740, EC 5.3.1.9). Catalysed by glucose-6-phosphate isomerase: pgi.
- L-Aspartate 4-semialdehyde <=> (2S,4S)-4-Hydroxy-2,3,4,5-tetrahydrodipicolinate. L-Aspartate 4-semialdehyde + Pyruvate <=> (2S,4S)-4-Hydroxy-2,3,4,5-tetrahydrodipicolinate + H2O (R10147, EC 4.3.3.7). Catalysed by 4-hydroxy-tetrahydrodipicolinate synthase: dapA (QCQ61_15445).
- 3-Oxopimeloyl-CoA <=> Glutaryl-CoA. 3-Oxopimeloyl-CoA + CoA <=> Glutaryl-CoA + Acetyl-CoA (R05586, EC 2.3.1.16). Catalysed by acetyl-CoA acyltransferase: QCQ61_14070.
- 3'-Phosphoadenylyl sulfate <=> Adenylyl sulfate. 3'-Phosphoadenylyl sulfate + H2O <=> Adenylyl sulfate + Orthophosphate (R00508, EC 3.1.3.7). Catalysed by 3'(2'), 5'-bisphosphate nucleotidase: cysQ (QCQ61_13570), cysQ (QCQ61_13605).
- (R)-Lactate <=> Pyruvate. (R)-Lactate + NAD+ <=> Pyruvate + NADH + H+ (R00704, EC 1.1.1.28). Catalysed by D-lactate dehydrogenase: QCQ61_14575.
- Ethanol <=> Acetaldehyde. Ethanol + NADP+ <=> Acetaldehyde + NADPH + H+ (R00746, EC 1.1.1.2). Catalysed by alcohol/geraniol dehydrogenase (NADP+): QCQ61_02035.
- D-Fructose 1-phosphate <=> Glycerone phosphate. D-Fructose 1-phosphate <=> Glycerone phosphate + D-Glyceraldehyde (R02568, EC 4.1.2.13). Catalysed by fructose-bisphosphate aldolase, class II: fbaA.
- Pyridoxamine <=> Pyridoxal. Pyridoxamine + H2O + Oxygen <=> Pyridoxal + Ammonia + Hydrogen peroxide (R01710, EC 1.4.3.5). Catalysed by pyridoxamine 5'-phosphate oxidase: pdxH (QCQ61_11720).
- Pyridoxine <=> Pyridoxal. Pyridoxine + Oxygen <=> Pyridoxal + Hydrogen peroxide (R01711, EC 1.4.3.5). Catalysed by pyridoxamine 5'-phosphate oxidase: pdxH.
- LL-2,6-Diaminoheptanedioate <=> meso-2,6-Diaminoheptanedioate (R02735, EC 5.1.1.7). Catalysed by diaminopimelate epimerase: dapF (QCQ61_00045).
- meso-2,6-Diaminoheptanedioate <=> L-Lysine. meso-2,6-Diaminoheptanedioate <=> L-Lysine + CO2 (R00451, EC 4.1.1.20). Catalysed by diaminopimelate decarboxylase: lysA (QCQ61_09225).
- D-Allose 6-phosphate <=> D-Allulose 6-phosphate (R09030, EC 5.3.1.6). Catalysed by ribose 5-phosphate isomerase B: rpiB.
- Geraniol <=> Geranial. Geraniol + NADP+ <=> Geranial + NADPH + H+ (R03581, EC 1.1.1.183). Catalysed by alcohol/geraniol dehydrogenase (NADP+): QCQ61_02035.
- 7-Methyl-3-oxo-6-octenoyl-CoA <=> 5-Methylhex-4-enoyl-CoA + Acetyl-CoA. 7-Methyl-3-oxo-6-octenoyl-CoA + CoA <=> 5-Methylhex-4-enoyl-CoA + Acetyl-CoA (R08091, EC 2.3.1.16). Catalysed by acetyl-CoA acyltransferase: QCQ61_14070.
- 5-Methyl-3-oxo-4-hexenoyl-CoA <=> 3-Methylcrotonyl-CoA. 5-Methyl-3-oxo-4-hexenoyl-CoA + CoA <=> 3-Methylcrotonyl-CoA + Acetyl-CoA (R08095, EC 2.3.1.16). Catalysed by acetyl-CoA acyltransferase: QCQ61_14070.
- O-Phospho-L-serine <=> 3-Phosphonooxypyruvate. O-Phospho-L-serine + 2-Oxoglutarate <=> 3-Phosphonooxypyruvate + L-Glutamate (R04173, EC 2.6.1.52). Catalysed by phosphoserine aminotransferase: serC (QCQ61_13670).
- 2,3,4,5-Tetrahydrodipicolinate <=> (2S,4S)-4-Hydroxy-2,3,4,5-tetrahydrodipicolinate. 2,3,4,5-Tetrahydrodipicolinate + NAD+ + H2O <=> (2S,4S)-4-Hydroxy-2,3,4,5-tetrahydrodipicolinate + NADH + H+ (R04198, EC 1.17.1.8). Catalysed by 4-hydroxy-tetrahydrodipicolinate reductase: dapB (QCQ61_09795).
- 2,3,4,5-Tetrahydrodipicolinate <=> (2S,4S)-4-Hydroxy-2,3,4,5-tetrahydrodipicolinate. 2,3,4,5-Tetrahydrodipicolinate + NADP+ + H2O <=> (2S,4S)-4-Hydroxy-2,3,4,5-tetrahydrodipicolinate + NADPH + H+ (R04199, EC 1.17.1.8). Catalysed by 4-hydroxy-tetrahydrodipicolinate reductase: dapB.
- Benzoylacetyl-CoA <=> Benzoyl-CoA. Benzoylacetyl-CoA + CoA <=> Benzoyl-CoA + Acetyl-CoA (R05506, EC 2.3.1.16). Catalysed by acetyl-CoA acyltransferase: QCQ61_14070.
- Nerol <=> cis-Citral. Nerol + NADP+ <=> cis-Citral + NADPH + H+ (R08083, EC 1.1.1.183). Catalysed by alcohol/geraniol dehydrogenase (NADP+): QCQ61_02035.
- 3,24-Dioxocholest-4-en-26-oyl-CoA <=> 3-Oxochol-4-en-24-oyl-CoA. 3,24-Dioxocholest-4-en-26-oyl-CoA + CoA <=> 3-Oxochol-4-en-24-oyl-CoA + Propanoyl-CoA (R13467, EC 2.3.1.16). Catalysed by acetyl-CoA acyltransferase: QCQ61_14070.
- 3,22-Dioxochol-4-en-24-oyl-CoA <=> 3-Oxopregnene-20-carboxyl-CoA. 3,22-Dioxochol-4-en-24-oyl-CoA + CoA <=> 3-Oxopregnene-20-carboxyl-CoA + Acetyl-CoA (R13471, EC 2.3.1.16). Catalysed by acetyl-CoA acyltransferase: QCQ61_14070.
- 3-[(3aS,4S,5R,7aS)-5-Hydroxy-7a-methyl-1-oxooctahydro-1H-inden-4-yl]-3-oxopropanoyl-CoA <=> (3aS,4S,5R,7aS)-5-Hydroxy-7a-methyl-1-oxooctahydro-1H-indene-4-carboxyl-CoA + Acetyl-CoA. 3-[(3aS,4S,5R,7aS)-5-Hydroxy-7a-methyl-1-oxooctahydro-1H-inden-4-yl]-3-oxopropanoyl-CoA + CoA <=> (3aS,4S,5R,7aS)-5-Hydroxy-7a-methyl-1-oxooctahydro-1H-indene-4-carboxyl-CoA + Acetyl-CoA (R13479, EC 2.3.1.16). Catalysed by acetyl-CoA acyltransferase: QCQ61_14070.
- 9-Carboxy-6-methyl-3,7-dioxononanoyl-CoA <=> 7-Carboxy-4-methyl-5-oxoheptanoyl-CoA. 9-Carboxy-6-methyl-3,7-dioxononanoyl-CoA + CoA <=> 7-Carboxy-4-methyl-5-oxoheptanoyl-CoA + Acetyl-CoA (R13483, EC 2.3.1.16). Catalysed by acetyl-CoA acyltransferase: QCQ61_14070.

Modules complete in this genome
- Pentose phosphate pathway, non-oxidative phase, fructose-6P => ribose-5P (M00007)
- Phosphate acetyltransferase-acetate kinase pathway, acetyl-CoA => acetate (M00579)
